Styrene degradation - Salmonella enterica subsp. enterica serovar Typhimurium U288
KEGG pathway setu00643
Organism: Salmonella enterica subsp. enterica serovar Typhimurium U288 (Prokaryotes > Bacteria > Enterobacteria > Salmonella)
The steps and any description are KEGG's general ones. This genome's genes are matched to them by orthology.
Only part of this genome's gene assignments is listed here.
Class: Metabolism > Xenobiotics biodegradation and metabolism

Reactions:
4-Maleylacetoacetate <=> 4-Fumarylacetoacetate (R03181, EC 5.2.1.2). Catalysed by maleylacetoacetate isomerase: STU288_07265.
Phenylacetaldehyde => Phenylacetic acid. Phenylacetaldehyde + NAD+ + H2O <=> Phenylacetic acid + NADH + H+ (R02536, EC 1.2.1.39). Catalysed by phenylacetaldehyde dehydrogenase: STU288_15840.
